4-methylphenyl adenosylcobamide biosynthesis from adenosylcobinamide-GDP in an organism or community that the file does not name
Subsystem of C_beijerinckii_13821 (DriesClose/Validation-PaRMMoSaHN), a genome-scale metabolic model of an organism or community that the file does not name. It holds 4 reactions and 1 gene.

- H2O + alpha-Ribazole 5'-phosphate -> Phosphate + alpha-Ribazole in the cytosol. alpha-ribazole 5-phosphate phosphatase (EC 3.1.3.73), no gene assigned.
- alpha-Ribazole + Adenosylcobinamide-GDP <-> H+ + GMP + Calomide in the cytosol. Adenosylcobalamin 5'-phosphate synthase (EC 2.7.8.26), encoded by EGBHEG_20015.
- Adenosylcobinamide-GDP + N1-(5-Phospho-alpha-D-ribosyl)-5-hydroxybenzimidazole -> H+ + GMP + Coalpha-[alpha-(5-hydroxybenzimidazolyl)]-Cobeta-adenosylcobamide 5'-phosphate in the cytosol. adenosylcobinamide-GDP ribazoletransferase (EC 2.7.8.26), encoded by EGBHEG_20015.
- H2O + Coalpha-[alpha-(5-hydroxybenzimidazolyl)]-Cobeta-adenosylcobamide 5'-phosphate -> Phosphate + Coalpha-[alpha-(5-hydroxybenzimidazolyl)]-Cobeta-adenosylcobamide in the cytosol. adenosylcobalamin/?-ribazole phosphatase (EC 3.1.3.73), no gene assigned.